A KEGG organism pathway
Organism: Borreliella burgdorferi B31 (Prokaryotes > Bacteria > Spirochaetota > Borreliella)
Projected from a reference pathway through KEGG orthologs, so not all of it need apply to this organism.

Reactions
  Thiamin monophosphate => Thiamine. Thiamin monophosphate + H2O <=> Thiamine + Orthophosphate (R02135, EC 3.1.3.100). Catalysed by ribosome biogenesis GTPase / thiamine phosphate phosphatase: rsgA (BB_0099).
  Thiamin diphosphate => Thiamin monophosphate. Thiamin diphosphate + H2O <=> Thiamin monophosphate + Orthophosphate (R00615, EC 3.6.1.-). Catalysed by ribosome biogenesis GTPase / thiamine phosphate phosphatase: rsgA.
  Thiamin diphosphate => Thiamin triphosphate. Thiamin diphosphate + ADP <=> Thiamin triphosphate + AMP (R11319, EC 2.7.4.3). Catalysed by adenylate kinase: BB_0417.
  [Enzyme]-cysteine + L-Cysteine => [Enzyme]-S-sulfanylcysteine. [Enzyme]-cysteine + L-Cysteine <=> [Enzyme]-S-sulfanylcysteine + L-Alanine (R07460, EC 2.8.1.7). Catalysed by cysteine desulfurase: BB_0084.

The pathway described above: Thiamine metabolism - Borreliella burgdorferi B31
KEGG pathway bbu00730
Class: Metabolism > Metabolism of cofactors and vitamins
